Lreu_MM2_3 (Lactobacillus_reuteri_MM41A_GEM): Methylglyoxal Metabolism
Organism: Limosilactobacillus reuteri
3 reactions and 6 genes.
The model file names no subsystems; reactions are grouped by the subsystem or pathway that their identifiers have in BiGG, VMH, KEGG or MetaCyc, so a group may be only a fragment of its pathway.

1. Aldose reductase (methylglyoxal), EC 1.1.1.-
   H+ + Methylglyoxal + NADPH -> Acetol cytosol + NADP+  (cytosol)
   Genes: (HMPREF0535_RS08465 or HMPREF0535_RS02805 or b0207_missing or b3001_missing) or HMPREF0535_RS02515
   Rhea 27986, 27987; KEGG R02528; MetaNetX MNXR95788

2. Aldose reductase (methylglyoxal) (nadh)
   H+ + Methylglyoxal + NADH -> Acetol cytosol + NAD+  (cytosol)
   Genes: HMPREF0535_RS08725

3. D-Lactaldehyde:NAD+ 1-oxidoreductase, EC 1.1.1.78, 1.1.1.79
   H+ + Methylglyoxal + NADH -> D-Lactaldehyde + NAD+  (cytosol)
   Genes: HMPREF0535_RS02515
   Rhea 24528, 24529; KEGG R02527; MetaNetX MNXR101008

Genes: HMPREF0535_RS08465, HMPREF0535_RS02805, b0207_missing, b3001_missing, HMPREF0535_RS02515, HMPREF0535_RS08725